AGORA2 Escherichia coli MS 146 1: Toluene degradation
Organism: Escherichia coli MS 146 1
4 reactions and 4 genes.

reaction | equation | compartment | EC | gene rule | PMID
(3S)-3-Hydroxyacyl-CoA:NAD+ oxidoreductase | (Hydroxymethylphenyl)succinyl-CoA + Nicotinamide adenine dinucleotide ⇌ Benzoylsuccinyl-CoA + proton + Nicotinamide adenine dinucleotide - reduced | cytosol | - | HMPREF9543_RS04220 or HMPREF9543_RS10220 | -
3-Methylbenzaldehyde: NADP+ Oxidoreductase | 3-Methylbenzaldehyde + Water + Nicotinamide adenine dinucleotide phosphate ⇌ 2 proton + m-toluate + Nicotinamide adenine dinucleotide phosphate - reduced | cytosol | - | WP_000218472.1 | -
benzaldehyde:NADP+ oxidoreductase | Benzaldehyde + Water + Nicotinamide adenine dinucleotide phosphate ⇌ benzoate + 2 proton + Nicotinamide adenine dinucleotide phosphate - reduced | cytosol | - | WP_000218472.1 | -
4-Carboxymethyl-4-methylbut-2-en-1,4-olide methylmutase | 4-Methylmuconolactone ⇌ 3-Methylmuconolactone | cytosol | - | WP_001295318.1 | -

Genes: HMPREF9543_RS04220, HMPREF9543_RS10220, WP_000218472.1, WP_001295318.1